A KEGG organism pathway
Organism: Synechococcus sp. KORDI-49 (Prokaryotes > Bacteria > Cyanobacteriota > Synechococcus)
Genes are placed on KEGG's reference pathway by orthology. The organism may not use every step.

[Reactions]
* Formamide => Ammonia. Formamide + H2O <=> Formate + Ammonia (R00524, EC 3.5.1.49). Catalysed by formamidase: amiF (KR49_08520).
* alpha-Aminopropiononitrile => Alanine. alpha-Aminopropiononitrile + 2 H2O <=> Alanine + Ammonia (R03542, EC 3.5.5.1). Catalysed by nitrilase: KR49_01065.
* gamma-Amino-gamma-cyanobutanoate => Glutamate. gamma-Amino-gamma-cyanobutanoate + 2 H2O <=> Glutamate + Ammonia (R01887, EC 3.5.5.1). Catalysed by nitrilase: KR49_01065.
* L-Asparagine => L-Aspartate. L-Asparagine + H2O <=> L-Aspartate + Ammonia (R00485, EC 3.5.1.1). Catalysed by L-asparaginase: KR49_04210, KR49_07840.
* 3-Cyano-L-alanine => gamma-Glutamyl-beta-cyanoalanine. 3-Cyano-L-alanine + L-Glutamate <=> gamma-Glutamyl-beta-cyanoalanine + H2O (R03970, EC 2.3.2.2). Catalysed by gamma-glutamyltranspeptidase / glutathione hydrolase: KR49_01105.
* 3-Aminopropiononitrile => gamma-Glutamyl-beta-aminopropiononitrile. 3-Aminopropiononitrile + L-Glutamate <=> gamma-Glutamyl-beta-aminopropiononitrile + H2O (R03971, EC 2.3.2.2). Catalysed by gamma-glutamyltranspeptidase / glutathione hydrolase: KR49_01105.
* Dhurrin => (S)-4-Hydroxymandelonitrile. Dhurrin + H2O <=> (S)-4-Hydroxymandelonitrile + beta-D-Glucose (R10035, EC 3.2.1.21). Catalysed by beta-glucosidase: KR49_07335.
* Glycine <=> L-Serine. 5,10-Methylenetetrahydrofolate + Glycine + H2O <=> Tetrahydrofolate + L-Serine (R00945, EC 2.1.2.1). Catalysed by glycine hydroxymethyltransferase: KR49_10240.
* Prunasin => Mandelonitrile. Prunasin + H2O <=> Mandelonitrile + D-Glucose (R02558, EC 3.2.1.21). Catalysed by beta-glucosidase: KR49_07335.
* Amygdalin => Prunasin. Prunasin + D-Glucose <=> Amygdalin + H2O (R02985, EC 3.2.1.21). Catalysed by beta-glucosidase: KR49_07335.
* Lotaustralin => (2R)-2-Hydroxy-2-methylbutanenitrile. Lotaustralin + H2O <=> (2R)-2-Hydroxy-2-methylbutanenitrile + beta-D-Glucose (R10039, EC 3.2.1.21). Catalysed by beta-glucosidase: KR49_07335.
* Linamarin => Acetone cyanohydrin. Linamarin + H2O <=> Acetone cyanohydrin + beta-D-Glucose (R10040, EC 3.2.1.21). Catalysed by beta-glucosidase: KR49_07335.

Name of this pathway: Cyanoamino acid metabolism - Synechococcus sp. KORDI-49
KEGG pathway synr00460
Class: Metabolism > Metabolism of other amino acids
